CoA synthesis in Listeria monocytogenes
Subsystem of Listeria_monocytogenes_FSL_R2_561 (opencobra/cobratoolbox), a genome-scale metabolic model of Listeria monocytogenes. It holds 10 reactions and 10 genes.

1. acyl-carrier protein synthase, EC 2.7.8.7
   Coenzyme A + apoprotein -> proton + acyl carrier protein + adenosine 3',5'-bismonophosphate(4-)  (cytosol)
   Genes: 393126.8.peg.910

2. 3-methyl-2-oxobutanoate hydroxymethyltransferase, EC 2.1.2.11
   Water + 3-methyl-2-oxobutanoate + 5,10-Methylenetetrahydrofolate -> 5,6,7,8-Tetrahydrofolate + 2-Dehydropantoate  (cytosol)
   Genes: 393126.8.peg.1987

3. 2 dehydropantoate 2 reductase
   proton + Nicotinamide adenine dinucleotide phosphate - reduced + 2-Dehydropantoate <-> Nicotinamide adenine dinucleotide phosphate + (R)-Pantoate  (cytosol)
   Genes: 393126.8.peg.2132 or 393126.8.peg.2072

4. pantothenate synthase, EC 6.3.2.1
   ATP + beta-alanine + (R)-Pantoate -> proton + AMP + Diphosphate + (R)-Pantothenate  (cytosol)
   Genes: 393126.8.peg.1986

5. pantothenate kinase, EC 2.7.1.33
   ATP + (R)-Pantothenate -> proton + ADP + D-4'-Phosphopantothenate  (cytosol)
   Genes: 393126.8.peg.223 or 393126.8.peg.948

6. phosphopantothenate-cysteine ligase, EC 6.3.2, 6.3.2.5
   ATP + L-cysteine + D-4'-Phosphopantothenate -> proton + AMP + Diphosphate + N-((R)-4-Phosphopantothenoyl)-L-cysteine  (cytosol)
   Genes: 393126.8.peg.1911

7. phosphopantothenoylcysteine decarboxylase, EC 4.1.1.36
   proton + N-((R)-4-Phosphopantothenoyl)-L-cysteine -> carbon dioxide + Pantetheine 4'-phosphate  (cytosol)
   Genes: 393126.8.peg.1911 and 393126.8.peg.1911

8. Phosphopantetheine adenylyltransferase (EC 2.7.7.3)
   proton + ATP + Pantetheine 4'-phosphate -> Diphosphate + Dephospho-CoA  (cytosol)
   Genes: 393126.8.peg.2138

9. dephospho-CoA kinase, EC 2.7.1.24
   ATP + Dephospho-CoA -> proton + Coenzyme A + ADP  (cytosol)
   Genes: 393126.8.peg.1643

10. (R)-4-Phosphopantothenate:L-cysteine ligase EC:6.3.2.5
   CTP + L-cysteine + D-4'-Phosphopantothenate -> proton + Diphosphate + CMP + N-((R)-4-Phosphopantothenoyl)-L-cysteine  (cytosol)
   Genes: 393126.8.peg.1911